# Selenocompound metabolism - Stenotrophomonas sp. 169
KEGG pathway steq00450
Organism: Stenotrophomonas sp. 169 (Prokaryotes > Bacteria > other Gammaproteobacteria > Stenotrophomonas)
The steps and any description are KEGG's general ones. This genome's genes are matched to them by orthology.
Only part of this genome's gene assignments is listed here.
Class: Metabolism > Metabolism of other amino acids

[Reactions]
- L-Selenocysteine => L-Alanine + Hydrogen selenide. L-Selenocysteine + Reduced acceptor <=> Hydrogen selenide + L-Alanine + Acceptor (R03599, EC 4.4.1.16). Catalysed by cysteine desulfurase / selenocysteine lyase: ICJ04_04855.
- Se-Methyl-L-selenocysteine => Methaneselenol. Se-Methyl-L-selenocysteine + H2O <=> Pyruvate + Ammonia + Methaneselenol (R09366, EC 4.4.1.1). Catalysed by cystathionine gamma-lyase: ICJ04_02440.
- L-Selenocysteine => L-Selenocystathionine. O-Phosphorylhomoserine + L-Selenocysteine <=> L-Selenocystathionine + Orthophosphate (R04944, EC 2.5.1.48). Catalysed by cystathionine gamma-synthase: ICJ04_13125.
- Selenohomocysteine => L-Selenomethionine. Selenohomocysteine + 5-Methyltetrahydropteroyltri-L-glutamate <=> L-Selenomethionine + Tetrahydropteroyltri-L-glutamate (R09365, EC 2.1.1.13, 2.1.1.14). Catalysed by 5-methyltetrahydrofolate--homocysteine methyltransferase: metH (ICJ04_07550), ICJ04_07555; 5-methyltetrahydropteroyltriglutamate--homocysteine methyltransferase: metE (ICJ04_01125).
- L-Selenomethionine => Methaneselenol. L-Selenomethionine + H2O <=> Methaneselenol + Ammonia + 2-Oxobutanoate (R04770, EC 4.4.1.1). Catalysed by cystathionine gamma-lyase: ICJ04_02440.
- L-Selenomethionine => Selenomethionyl-tRNA(Met). ATP + L-Selenomethionine + tRNA(Met) <=> AMP + Diphosphate + Selenomethionyl-tRNA(Met) (R04773, EC 6.1.1.10). Catalysed by methionyl-tRNA synthetase: metG (ICJ04_06070).
- L-Selenocysteine => L-Selenocystathionine. O-Succinyl-L-homoserine + L-Selenocysteine <=> L-Selenocystathionine + Succinate (R04946, EC 2.5.1.48). Catalysed by cystathionine gamma-synthase: ICJ04_13125.
- Selenite => Hydrogen selenide. Hydrogen selenide + 3 NADP+ + 3 H2O <=> Selenite + 3 NADPH + 5 H+ (R03596, EC 1.8.1.9). Catalysed by thioredoxin reductase (NADPH): trxB (ICJ04_09685).
- Methylselenic acid => Methaneselenol. 2 NADPH + 2 H+ + Methylselenic acid <=> 2 NADP+ + 2 H2O + Methaneselenol (R09372, EC 1.8.1.9). Catalysed by thioredoxin reductase (NADPH): trxB.
